Biosynthesis of 12-, 14- and 16-membered macrolides in an organism or community that the file does not name
Subsystem of HOT1A3_NCBI_EC_numbers_nogap_model_SEED_model (wosnat/HOT1A3-model), a genome-scale metabolic model of an organism or community that the file does not name. It holds 24 reactions and 3 genes.
The model file names no subsystems; reactions are grouped by the subsystem or pathway that their identifiers have in BiGG, VMH, KEGG or MetaCyc, so a group may be only a fragment of its pathway.

- dTDP-D-desosamine + L-Oleandrosyl-oleandolide ⇌ dTDP + Romicil in the cytosol_0. rxn04318 (EC 2.4.1.-), encoded by ACZ81_RS19380.
- dTDP + 3-O-Mycarosylerythronolide B ⇌ dTDP-beta-L-mycarose + Erythronolide B in the cytosol_0. dTDP L mycarose erythronolide B 3 O alpha mycarosyltransferase (EC 2.4.1.-, 2.4.1.328), encoded by ACZ81_RS19380.
- dTDP-L-oleandrose + Avermectin A1a aglycone ⇌ dTDP + Avermectin A1a monosaccharide in the cytosol_0. rxn04351 (EC 2.4.1.-), encoded by ACZ81_RS19380.
- dTDP-L-oleandrose + Avermectin B1b monosaccharide ⇌ dTDP + Avermectin B1b in the cytosol_0. rxn04358 (EC 2.4.1.-), encoded by ACZ81_RS19380.
- dTDP-L-oleandrose + Avermectin B2a aglycone ⇌ dTDP + Avermectin B2a monosaccharide in the cytosol_0. rxn04345 (EC 2.4.1.-), encoded by ACZ81_RS19380.
- dTDP-L-oleandrose + Avermectin B2b monosaccharide ⇌ dTDP + Avermectin B2b in the cytosol_0. rxn04354 (EC 2.4.1.-), encoded by ACZ81_RS19380.
- dTDP-L-oleandrose + Avermectin B2b aglycone ⇌ dTDP + Avermectin B2b monosaccharide in the cytosol_0. rxn04353 (EC 2.4.1.-), encoded by ACZ81_RS19380.
- dTDP-L-oleandrose + Avermectin A1a monosaccharide ⇌ dTDP + Avermectin A1a in the cytosol_0. rxn04352 (EC 2.4.1.-), encoded by ACZ81_RS19380.
- dTDP-L-oleandrose + Avermectin A1b monosaccharide ⇌ dTDP + Avermectin A1b in the cytosol_0. rxn04360 (EC 2.4.1.-), encoded by ACZ81_RS19380.
- dTDP-L-oleandrose + Avermectin A2b monosaccharide ⇌ dTDP + Avermectin A2b in the cytosol_0. rxn04356 (EC 2.4.1.-), encoded by ACZ81_RS19380.
- dTDP-L-oleandrose + Avermectin B1a aglycone ⇌ dTDP + Avermectin B1a monosaccharide in the cytosol_0. rxn04349 (EC 2.4.1.-), encoded by ACZ81_RS19380.
- dTDP-L-oleandrose + Avermectin A2b aglycone ⇌ dTDP + Avermectin A2b monosaccharide in the cytosol_0. rxn04355 (EC 2.4.1.-), encoded by ACZ81_RS19380.
- dTDP-L-mycarose + Demethyllactenocin ⇌ dTDP + Demethylmacrocin in the cytosol_0. dTDP L mycarose demethyllactenocin 4 O alpha mycarosyltransferase (EC 2.4.1.-), encoded by ACZ81_RS19380.
- dTDP-L-olivose + Oleandolide ⇌ dTDP + L-Olivosyl-oleandolide in the cytosol_0. rxn04316 (EC 2.4.1.-), encoded by ACZ81_RS19380.
- dTDP-L-oleandrose + Avermectin B1a monosaccharide ⇌ dTDP + Avermectin B1a in the cytosol_0. rxn04350 (EC 2.4.1.-), encoded by ACZ81_RS19380.
- dTDP-L-oleandrose + Avermectin B2a monosaccharide ⇌ dTDP + Avermectin B2a in the cytosol_0. rxn04346 (EC 2.4.1.-), encoded by ACZ81_RS19380.
- dTDP-L-oleandrose + Avermectin B1b aglycone ⇌ dTDP + Avermectin B1b monosaccharide in the cytosol_0. rxn04357 (EC 2.4.1.-), encoded by ACZ81_RS19380.
- dTDP-L-oleandrose + Avermectin A2a monosaccharide ⇌ dTDP + Avermectin A2a in the cytosol_0. rxn04348 (EC 2.4.1.-), encoded by ACZ81_RS19380.
- dTDP-L-oleandrose + Avermectin A2a aglycone ⇌ dTDP + Avermectin A2a monosaccharide in the cytosol_0. rxn04347 (EC 2.4.1.-), encoded by ACZ81_RS19380.
- dTDP-L-oleandrose + Avermectin A1b aglycone ⇌ dTDP + Avermectin A1b monosaccharide in the cytosol_0. rxn04359 (EC 2.4.1.-), encoded by ACZ81_RS19380.
- S-Adenosyl-L-methionine + Avermectin B2b aglycone ⇌ S-Adenosyl-homocysteine + H+ + Avermectin A2b aglycone in the cytosol_0. rxn04339 (EC 2.1.1.-), encoded by ACZ81_RS13490 or ACZ81_RS08365.
- S-Adenosyl-L-methionine + Avermectin B1a aglycone ⇌ S-Adenosyl-homocysteine + H+ + Avermectin A1a aglycone in the cytosol_0. rxn04338 (EC 2.1.1.-), encoded by ACZ81_RS13490 or ACZ81_RS08365.
- S-Adenosyl-L-methionine + Avermectin B2a aglycone ⇌ S-Adenosyl-homocysteine + H+ + Avermectin A2a aglycone in the cytosol_0. rxn04337 (EC 2.1.1.-), encoded by ACZ81_RS08365 or ACZ81_RS13490.
- S-Adenosyl-L-methionine + Avermectin B1b aglycone ⇌ S-Adenosyl-homocysteine + H+ + Avermectin A1b aglycone in the cytosol_0. rxn04340 (EC 2.1.1.-), encoded by ACZ81_RS13490 or ACZ81_RS08365.

Genes: ACZ81_RS19380, ACZ81_RS13490, ACZ81_RS08365